One subsystem of 749219.3 (emmamglass/PATHGENN), a genome-scale metabolic model of Moraxella catarrhalis RH4: 13 reactions and 10 genes.
The model file names no subsystems; reactions are grouped by the subsystem or pathway that their identifiers have in BiGG, VMH, KEGG or MetaCyc, so a group may be only a fragment of its pathway.
The model names genes by KEGG entries, such as mct:MCR_1279. These are probably homologs, not this organism's own genes.

- 5-Formyltetrahydrofolate + H+ => 5-10-Methenyltetrahydrofolate + H2O in the cytosol. RXN-6321 (EC 2.1.2.10), encoded by mct:MCR_1279 or pcay:FRD00_13045.
- H+ + 10-Formyltetrahydrofolate <=> H2O + 5-10-Methenyltetrahydrofolate in the cytosol. Methenyltetrahydrofolate Cyclohydrolase (EC 3.5.4.9), encoded by mct:MCR_1044.
- NADPH + 5-10-Methenyltetrahydrofolate <=> NADP + 5-10-Methylenetetrahydrofolate in the cytosol. Methylenetetrahydrofolate Dehydrogenase (Nadp+) (EC 1.5.1.5), encoded by mct:MCR_1044.
- 2 H+ + Tetrahydrofolate + N-Formyl-GAR <=> GAR + H2O + 5-10-Methenyltetrahydrofolate in the cytosol. N2-Formyl-N1-(5-phospho-D-ribosyl)glycinamide formyltransferase (EC 2.1.2.2), encoded by mct:MCR_0578.
- ATP + 5-Formyltetrahydrofolate => ADP + Phosphate + 5-10-Methenyltetrahydrofolate in the cytosol. 5-Formyltetrahydrofolate Cyclo-Ligase (EC 6.3.3.2), encoded by mct:MCR_1073.
- L-Methionyl-tRNA + 10-Formyltetrahydrofolate <=> N-Formylmethionyl-tRNA + H+ + Tetrahydrofolate in the cytosol. 10-Formyltetrahydrofolate:L-methionyl-tRNA N-formyltransferase (EC 2.1.2.9), encoded by exm:U719_10860 or mct:MCR_1897.
- Folate + 2 NADPH + 2 H+ <=> 2 NADP + Tetrahydrofolate in the cytosol. 5,6,7,8-Tetrahydrofolate:Nadp+ Oxidoreductase (EC 1.5.1.3), encoded by mct:MCR_1490 or this:HZT40_08735.
- NADP + Tetrahydrofolate <=> NADPH + H+ + Dihydrofolate in the cytosol. 5,6,7,8-tetrahydrofolate:NADP+ oxidoreductase (EC 1.5.1.3), encoded by mct:MCR_1490 or this:HZT40_08735.
- NAD + Dihydrofolate <=> NADH + H+ + Folate in the cytosol. Dihydrofolate:NAD+ oxidoreductase (EC 1.5.1.3), encoded by mct:MCR_1490 or this:HZT40_08735.
- 2 NAD + Tetrahydrofolate <=> 2 NADH + 2 H+ + Folate in the cytosol. 5,6,7,8-Tetrahydrofolate:NAD+ oxidoreductase (EC 1.5.1.3), encoded by mct:MCR_1490 or this:HZT40_08735.
- NADP + Dihydrofolate <=> NADPH + H+ + Folate in the cytosol. Dihydrofolate:NADP+ oxidoreductase (EC 1.5.1.3), encoded by mct:MCR_1490 or this:HZT40_08735.
- NADH + H+ + Dihydrofolate <=> NAD + Tetrahydrofolate in the cytosol. 5,6,7,8-Tetrahydrofolate:NAD+ oxidoreductase (EC 1.5.1.3), encoded by mct:MCR_1490 or this:HZT40_08735.
- ATP + Formate + Tetrahydrofolate <=> ADP + Phosphate + 10-Formyltetrahydrofolate in the cytosol. Formate--Tetrahydrofolate Ligase (EC 6.3.4.3), encoded by asac:ATHSA_0965.

Genes: mct:MCR_1279, pcay:FRD00_13045, mct:MCR_1044, mct:MCR_0578, exm:U719_10860, mct:MCR_1897, mct:MCR_1490, this:HZT40_08735, asac:ATHSA_0965, mct:MCR_1073

Subsystem: One carbon pool by folate